AGORA2 Vibrio parahaemolyticus SNUVpS 1: Transport, periplasmatic (part 2 of 2)
Organism: Vibrio parahaemolyticus SNUVpS 1
377 reactions.

- ATP [cytosol] + Glycyl-L-tyrosine [periplasm] + H2O [cytosol] -> ADP [cytosol] + Glycyl-L-tyrosine [cytosol] + H+ [cytosol] + phosphate [cytosol]. Glycyl-L-tyrosine transport via ABC system, periplasmatic, no gene assigned.
- Glycine [extracellular space] <-> Glycine [periplasm]. Glycine diffusion extracellular to periplasm, no gene assigned.
- H2O [extracellular space] <-> H2O [periplasm]. Water diffusion extracellular to periplasm, no gene assigned.
- H2O [periplasm] <-> H2O [cytosol]. H2O Transport via Diffusion, periplasmatic, no gene assigned.
- Hexadecanoate (n-C16:0) [extracellular space] <-> Hexadecanoate (n-C16:0) [periplasm]. Hexadecanoate (n-C16:0) diffusion extracellular to periplasm, no gene assigned.
- H+ [periplasm] + Hexadecanoate (n-C16:0) [periplasm] -> H+ [cytosol] + Hexadecanoate (n-C16:0) [cytosol]. Hexadecanoate transport via proton symport, periplasmatic, no gene assigned.
- ATP [cytosol] + H2O [cytosol] + Hg2+ [cytosol] -> ADP [cytosol] + H+ [cytosol] + Hg2+ [periplasm] + phosphate [cytosol]. Mercury (Hg+2) ABC transporter, periplasmatic, no gene assigned.
- Hg2+ [extracellular space] <-> Hg2+ [periplasm]. Hg2+ diffusion extracellular to periplasm, no gene assigned.
- L-histidine [extracellular space] <-> L-histidine [periplasm]. L-histidine diffusion extracellular to periplasm, no gene assigned.
- ATP [cytosol] + H2O [cytosol] + L-histidine [periplasm] -> ADP [cytosol] + H+ [cytosol] + L-histidine [cytosol] + phosphate [cytosol]. L-histidine transport via ABC system, periplasmatic (EC 3.6.3.21), no gene assigned.
- H+ [periplasm] + L-histidine [periplasm] <-> H+ [cytosol] + L-histidine [cytosol]. L-histidine reversible transport via proton symport, periplasmatic, no gene assigned.
- Hypoxanthine [extracellular space] <-> Hypoxanthine [periplasm]. Hypoxanthine diffusion extracellular to periplasm, no gene assigned.
- Hypoxanthine [periplasm] -> Hypoxanthine [cytosol]. Hypoxanthine transport irreversible, periplasmatic, no gene assigned.
- H+ [extracellular space] <-> H+ [periplasm]. proton diffusion extracellular to periplasm, no gene assigned.
- L-isoleucine [extracellular space] <-> L-isoleucine [periplasm]. L-isoleucine diffusion extracellular to periplasm, no gene assigned.
- ATP [cytosol] + H2O [cytosol] + L-isoleucine [periplasm] -> ADP [cytosol] + H+ [cytosol] + L-isoleucine [cytosol] + phosphate [cytosol]. L-isoleucine transport via ABC system, periplasmatic, no gene assigned.
- H+ [periplasm] + L-isoleucine [periplasm] <-> H+ [cytosol] + L-isoleucine [cytosol]. L-isoleucine reversible transport via proton symport, periplasmatic, no gene assigned.
- L-isoleucine [periplasm] + Sodium [periplasm] -> L-isoleucine [cytosol] + Sodium [cytosol]. Transport of L-Isoleucine  via Sodium Symport, periplasmatic, no gene assigned.
- Indole [extracellular space] <-> Indole [periplasm]. Indole diffusion extracellular to periplasm, no gene assigned.
- H+ [periplasm] + Indole [periplasm] <-> H+ [cytosol] + Indole [cytosol]. Indole transport via proton symport, reversible, periplasmatic, no gene assigned.
- Inosine [extracellular space] <-> Inosine [periplasm]. Inosine diffusion extracellular to periplasm, no gene assigned.
- H+ [periplasm] + Inosine [periplasm] <-> H+ [cytosol] + Inosine [cytosol]. Inosine Transport in via Proton Symport, Reversible, periplasmatic, no gene assigned.
- Isoniazid [extracellular space] <-> Isoniazid [periplasm]. Isoniazid diffusion extracellular to periplasm, no gene assigned.
- Isoniazid [periplasm] <-> Isoniazid [cytosol]. Isoniazid permease, periplasmatic, no gene assigned.
- potassium [extracellular space] <-> potassium [periplasm]. potassium diffusion extracellular to periplasm, no gene assigned.
- potassium [periplasm] <-> potassium [cytosol]. potassium transport via uniport reversible (facilitated diffusion), periplasmatic, no gene assigned.
- H+ [periplasm] + potassium [cytosol] -> H+ [cytosol] + potassium [periplasm]. potassium proton antiporter irreversible, periplasmatic, no gene assigned.
- D-lactate [extracellular space] <-> D-lactate [periplasm]. D-lactate diffusion extracellular to periplasm, no gene assigned.
- H+ [periplasm] + D-lactate [periplasm] <-> H+ [cytosol] + D-lactate [cytosol]. D-Lactate Transport via Proton Symport, periplasmatic, no gene assigned.
- L-lactate [extracellular space] <-> L-lactate [periplasm]. L-lactate diffusion extracellular to periplasm, no gene assigned.
- H+ [periplasm] + L-lactate [periplasm] <-> H+ [cytosol] + L-lactate [cytosol]. L-Lactate Reversible Transport via Proton Symport, periplasmatic, no gene assigned.
- L-leucine [extracellular space] <-> L-leucine [periplasm]. L-leucine diffusion extracellular to periplasm, no gene assigned.
- ATP [cytosol] + H2O [cytosol] + L-leucine [periplasm] -> ADP [cytosol] + H+ [cytosol] + L-leucine [cytosol] + phosphate [cytosol]. L-leucine transport via ABC system, periplasmatic, no gene assigned.
- H+ [periplasm] + L-leucine [periplasm] <-> H+ [cytosol] + L-leucine [cytosol]. L-leucine reversible transport via proton symport, periplasmatic, no gene assigned.
- L-leucine [periplasm] + Sodium [periplasm] -> L-leucine [cytosol] + Sodium [cytosol]. Transport of L-Leucine via Sodium Symport, periplasmatic, no gene assigned.
- Glycodeoxycholic Acid [extracellular space] <-> Glycodeoxycholic Acid [periplasm]. Glycodeoxycholic Acid diffusion extracellular to periplasm, no gene assigned.
- Maltohexaose [extracellular space] <-> Maltohexaose [periplasm]. Maltohexaose diffusion extracellular to periplasm, no gene assigned.
- ATP [cytosol] + H2O [cytosol] + Maltohexaose [periplasm] -> ADP [cytosol] + H+ [cytosol] + Maltohexaose [cytosol] + phosphate [cytosol]. maltohexaose transport via ABC system, periplasmatic, no gene assigned.
- maltotriose [extracellular space] <-> maltotriose [periplasm]. maltotriose diffusion extracellular to periplasm, no gene assigned.
- ATP [cytosol] + H2O [cytosol] + maltotriose [periplasm] -> ADP [cytosol] + H+ [cytosol] + maltotriose [cytosol] + phosphate [cytosol]. Maltotriose transport via ABC system, periplasmatic (EC 3.6.3), no gene assigned.
- Maltose [extracellular space] <-> Maltose [periplasm]. Maltose diffusion extracellular to periplasm, no gene assigned.
- ATP [cytosol] + H2O [cytosol] + Maltose [periplasm] -> ADP [cytosol] + H+ [cytosol] + Maltose [cytosol] + phosphate [cytosol]. maltose transport via ABC system, periplasmatic (EC 3.6.3.19), no gene assigned.
- Maltose [periplasm] + Phosphoenolpyruvate [cytosol] -> Maltose 6-phosphate [cytosol] + Pyruvate [cytosol]. maltose transport via PEP:Pyr PTS, periplasmatic, no gene assigned.
- L-malate [extracellular space] <-> L-malate [periplasm]. (S)-malate(2-) diffusion extracellular to periplasm, no gene assigned.
- H+ [periplasm] + L-malate [periplasm] <-> H+ [cytosol] + L-malate [cytosol]. L-malate reversible transport via proton symport, periplasmatic, no gene assigned.
- D-Mannose 6-phosphate [extracellular space] <-> D-Mannose 6-phosphate [periplasm]. D-Mannose 6-phosphate diffusion extracellular to periplasm, no gene assigned.
- D-Mannose 6-phosphate [periplasm] + 2 phosphate [cytosol] -> D-Mannose 6-phosphate [cytosol] + 2 phosphate [periplasm]. Mannose-6-phosphate transport via phosphate antiport, periplasmatic, no gene assigned.
- mannotriose (beta-1,4) [extracellular space] <-> mannotriose (beta-1,4) [periplasm]. mannotriose (beta-1,4) diffusion extracellular to periplasm, no gene assigned.
- ATP [cytosol] + H2O [cytosol] + mannotriose (beta-1,4) [periplasm] -> ADP [cytosol] + H+ [cytosol] + mannotriose (beta-1,4) [cytosol] + phosphate [cytosol]. mannotriose transport via ABC transporter, periplasmatic, no gene assigned.
- D-Mannose [extracellular space] <-> D-Mannose [periplasm]. D-Mannose diffusion extracellular to periplasm, no gene assigned.
- ATP [cytosol] + H2O [cytosol] + D-Mannose [periplasm] -> ADP [cytosol] + H+ [cytosol] + D-Mannose [cytosol] + phosphate [cytosol]. mannose transport via ABC transporter, periplasmatic, no gene assigned.
- D-Mannose [periplasm] + Phosphoenolpyruvate [cytosol] -> D-Mannose 6-phosphate [cytosol] + Pyruvate [cytosol]. D-mannose transport via PEP:Pyr PTS, periplasmatic, no gene assigned.
- methanol [extracellular space] <-> methanol [periplasm]. methanol diffusion extracellular to periplasm, no gene assigned.
- methanol [periplasm] <-> methanol [cytosol]. Methanol Diffusion, periplasmatic, no gene assigned.
- L-methionyl-L-alanine [extracellular space] <-> L-methionyl-L-alanine [periplasm]. L-methionyl-L-alanine diffusion extracellular to periplasm, no gene assigned.
- ATP [cytosol] + H2O [cytosol] + L-methionyl-L-alanine [periplasm] -> ADP [cytosol] + H+ [cytosol] + L-methionyl-L-alanine [cytosol] + phosphate [cytosol]. L-methionyl-L-alanine transport via ABC system, periplasmatic, no gene assigned.
- L-methionine-R-sulfoxide [extracellular space] <-> L-methionine-R-sulfoxide [periplasm]. L-methionine-R-sulfoxide diffusion extracellular to periplasm, no gene assigned.
- ATP [cytosol] + H2O [cytosol] + L-methionine-R-sulfoxide [periplasm] -> ADP [cytosol] + H+ [cytosol] + L-methionine-R-sulfoxide [cytosol] + phosphate [cytosol]. L-methionine R-oxide transport via ABC system, periplasmatic, no gene assigned.
- L-Methionine Sulfoxide [extracellular space] <-> L-Methionine Sulfoxide [periplasm]. L-Methionine Sulfoxide diffusion extracellular to periplasm, no gene assigned.
- ATP [cytosol] + H2O [cytosol] + L-Methionine Sulfoxide [periplasm] -> ADP [cytosol] + H+ [cytosol] + L-Methionine Sulfoxide [cytosol] + phosphate [cytosol]. L-methionine S-oxide transport via ABC system, periplasmatic, no gene assigned.
- D-Methionine [extracellular space] <-> D-Methionine [periplasm]. D-Methionine diffusion extracellular to periplasm, no gene assigned.
- ATP [cytosol] + H2O [cytosol] + D-Methionine [periplasm] -> ADP [cytosol] + H+ [cytosol] + D-Methionine [cytosol] + phosphate [cytosol]. D-methionine transport via ABC system, periplasmatic, no gene assigned.
- L-methionine [extracellular space] <-> L-methionine [periplasm]. L-methionine diffusion extracellular to periplasm, no gene assigned.
- ATP [cytosol] + H2O [cytosol] + L-methionine [periplasm] -> ADP [cytosol] + H+ [cytosol] + L-methionine [cytosol] + phosphate [cytosol]. L-methionine transport via ABC system, periplasmatic, no gene assigned.
- H+ [periplasm] + L-methionine [periplasm] <-> H+ [cytosol] + L-methionine [cytosol]. L-methionine reversible transport via proton symport, periplasmatic, no gene assigned.
- magnesium [extracellular space] <-> magnesium [periplasm]. magnesium diffusion extracellular to periplasm, no gene assigned.
- ATP [cytosol] + H2O [cytosol] + magnesium [periplasm] -> ADP [cytosol] + H+ [cytosol] + magnesium [cytosol] + phosphate [cytosol]. magnesium transport via ABC system, periplasmatic, no gene assigned.
- magnesium [cytosol] <-> magnesium [periplasm]. magnesium transport in/out via permease (no H+), periplasmatic, no gene assigned.
- Menaquinone 8 [cytosol] <-> Menaquinone 8 [periplasm]. Menaquinone Secretion/ Uptake (Menaquinone 8), periplasmatic, no gene assigned.
- Menaquinone 8 [extracellular space] <-> Menaquinone 8 [periplasm]. Menaquinone 8 diffusion extracellular to periplasm, no gene assigned.
- Mn2+ [extracellular space] <-> Mn2+ [periplasm]. Mn2+ diffusion extracellular to periplasm, no gene assigned.
- H+ [periplasm] + Mn2+ [periplasm] -> H+ [cytosol] + Mn2+ [cytosol]. manganese transport in via proton symport, periplasmatic, no gene assigned.
- D-Mannitol [extracellular space] <-> D-Mannitol [periplasm]. D-Mannitol diffusion extracellular to periplasm, no gene assigned.
- D-Mannitol [periplasm] + Phosphoenolpyruvate [cytosol] -> D-Mannitol 1-phosphate [cytosol] + Pyruvate [cytosol]. mannitol transport via PEP:Pyr PTS, periplasmatic, no gene assigned.
- Sodium [extracellular space] <-> Sodium [periplasm]. Sodium diffusion extracellular to periplasm, no gene assigned.
- H+ [periplasm] + Sodium [cytosol] <-> H+ [cytosol] + Sodium [periplasm]. Sodium Proton Antiporter (H:Na Is 1:1), periplasmatic, no gene assigned.
- Nitrosochloramphenicol [extracellular space] <-> Nitrosochloramphenicol [periplasm]. Nitrosochloramphenicol diffusion extracellular to periplasm, no gene assigned.
- Nitrosochloramphenicol [periplasm] <-> Nitrosochloramphenicol [cytosol]. Nitrosochloramphenicol transport, reversible, hypothetical reaction, periplasmatic, no gene assigned.
- Neoprontosil [extracellular space] <-> Neoprontosil [periplasm]. Neoprontosil diffusion extracellular to periplasm, no gene assigned.
- H+ [periplasm] + Neoprontosil [periplasm] <-> H+ [cytosol] + Neoprontosil [cytosol]. Neoprontosil transport via proton symport, periplasmatic, no gene assigned.
- Ammonium [periplasm] <-> Ammonium [cytosol]. Transport of Ammonium ion, periplasmatic, no gene assigned.
- Ammonium [extracellular space] <-> Ammonium [periplasm]. Ammonium diffusion extracellular to periplasm, no gene assigned.
- NMN [extracellular space] <-> NMN [periplasm]. NMN diffusion extracellular to periplasm, no gene assigned.
- NMN [periplasm] -> NMN [cytosol]. NMN permease, periplasmatic, no gene assigned.
- Nitrite [extracellular space] <-> Nitrite [periplasm]. Nitrite diffusion extracellular to periplasm, no gene assigned.
- Nitrate [extracellular space] <-> Nitrate [periplasm]. Nitrate diffusion extracellular to periplasm, no gene assigned.
- ATP [cytosol] + H2O [cytosol] + Nitrate [periplasm] -> ADP [cytosol] + H+ [cytosol] + Nitrate [cytosol] + phosphate [cytosol]. nitrate transport via ABC system, periplasmatic (EC 3.6.3.26), no gene assigned.
- Nitrazepam, Benzalin, Neozepam [extracellular space] <-> Nitrazepam, Benzalin, Neozepam [periplasm]. Nitrazepam, Benzalin, Neozepam diffusion extracellular to periplasm, no gene assigned.
- Nitrazepam, Benzalin, Neozepam [periplasm] <-> Nitrazepam, Benzalin, Neozepam [cytosol]. Nitrazepam transport, reversible, hypothetical reaction, periplasmatic, no gene assigned.
- O2 [periplasm] -> O2 [cytosol]. O2 transport in via diffusion, periplasmatic, no gene assigned.
- O2 [extracellular space] <-> O2 [periplasm]. O2 diffusion extracellular to periplasm, no gene assigned.
- octadecanoate (n-C18:0) [extracellular space] <-> octadecanoate (n-C18:0) [periplasm]. octadecanoate (n-C18:0) diffusion extracellular to periplasm, no gene assigned.
- H+ [periplasm] + octadecanoate (n-C18:0) [periplasm] -> H+ [cytosol] + octadecanoate (n-C18:0) [cytosol]. Octadecanoate transport via proton symport, periplasmatic, no gene assigned.
- Olsalazine [extracellular space] <-> Olsalazine [periplasm]. Olsalazine diffusion extracellular to periplasm, no gene assigned.
- H+ [periplasm] + Olsalazine [periplasm] <-> H+ [cytosol] + Olsalazine [cytosol]. Olsalazine transport via proton symport, periplasmatic, no gene assigned.
- Ornithine [extracellular space] <-> Ornithine [periplasm]. Ornithine diffusion extracellular to periplasm, no gene assigned.
- ATP [cytosol] + H2O [cytosol] + Ornithine [periplasm] -> ADP [cytosol] + H+ [cytosol] + Ornithine [cytosol] + phosphate [cytosol]. ornithine transport via ABC system, periplasmatic (EC 3.6.3.21), no gene assigned.
- Ornithine [cytosol] + Putrescine [periplasm] <-> Ornithine [periplasm] + Putrescine [cytosol]. putrescine/ornithine antiporter, periplasmatic, no gene assigned.
- Lead [extracellular space] <-> Lead [periplasm]. Lead diffusion extracellular to periplasm, no gene assigned.
- ATP [cytosol] + H2O [cytosol] + Lead [cytosol] -> ADP [cytosol] + H+ [cytosol] + Lead [periplasm] + phosphate [cytosol]. Lead (Pb+2) ABC transporter, periplasmatic, no gene assigned.
- p-Cresol [extracellular space] <-> p-Cresol [periplasm]. p-Cresol diffusion extracellular to periplasm, no gene assigned.
- H+ [periplasm] + p-Cresol [periplasm] <-> H+ [cytosol] + p-Cresol [cytosol]. p-cresol transport via proton symport, periplasmatic, no gene assigned.
- Protoheme [extracellular space] <-> Protoheme [periplasm]. Protoheme diffusion extracellular to periplasm, no gene assigned.
- ATP [cytosol] + H2O [cytosol] + Protoheme [periplasm] -> ADP [cytosol] + H+ [cytosol] + Protoheme [cytosol] + phosphate [cytosol]. Heme transport via ABC system, periplasmatic, no gene assigned.
- L-phenylalanine [extracellular space] <-> L-phenylalanine [periplasm]. L-phenylalanine diffusion extracellular to periplasm, no gene assigned.
- H+ [periplasm] + L-phenylalanine [periplasm] <-> H+ [cytosol] + L-phenylalanine [cytosol]. L-phenylalanine reversible transport via proton symport, periplasmatic, no gene assigned.
- Pimelate [extracellular space] <-> Pimelate [periplasm]. Pimelate diffusion extracellular to periplasm, no gene assigned.
- Pimelate [periplasm] <-> Pimelate [cytosol]. pimelate transport via diffusion, reversible, periplasmatic, no gene assigned.
- ATP [cytosol] + H2O [cytosol] + phosphate [periplasm] -> ADP [cytosol] + H+ [cytosol] + 2 phosphate [cytosol]. phosphate transport via ABC system, periplasmatic, no gene assigned.
- H+ [periplasm] + phosphate [periplasm] -> H+ [cytosol] + phosphate [cytosol]. PIt6b irreversible, periplasmatic, no gene assigned.
- 3 Sodium [periplasm] + phosphate [periplasm] -> 3 Sodium [cytosol] + phosphate [cytosol]. PIt7ir, periplasmatic, no gene assigned.
- phosphate [extracellular space] <-> phosphate [periplasm]. hydrogenphosphate diffusion extracellular to periplasm, no gene assigned.
- (R)-Pantothenate [extracellular space] <-> (R)-Pantothenate [periplasm]. (R)-Pantothenate diffusion extracellular to periplasm, no gene assigned.
- Sodium [periplasm] + (R)-Pantothenate [periplasm] -> Sodium [cytosol] + (R)-Pantothenate [cytosol]. Pantothenate sodium symporter, periplasmatic, no gene assigned.
- H+ [cytosol] + Propionate [cytosol] <-> H+ [periplasm] + Propionate [periplasm]. Propionate transport via proton symport reversible, periplasmatic, no gene assigned.
- Propionate [extracellular space] <-> Propionate [periplasm]. propionate diffusion extracellular to periplasm, no gene assigned.
- Diphosphate [cytosol] -> Diphosphate [periplasm]. Diphosphate exporter, periplasmatic, no gene assigned.
- Diphosphate [extracellular space] <-> Diphosphate [periplasm]. Diphosphate diffusion extracellular to periplasm, no gene assigned.
- Phenylpropanoate [extracellular space] <-> Phenylpropanoate [periplasm]. Phenylpropanoate diffusion extracellular to periplasm, no gene assigned.
- H+ [periplasm] + Phenylpropanoate [periplasm] <-> H+ [cytosol] + Phenylpropanoate [cytosol]. 3-phenylpropionate transport via proton symport, reversible, periplasmatic, no gene assigned.
- Prontosil [extracellular space] <-> Prontosil [periplasm]. Prontosil diffusion extracellular to periplasm, no gene assigned.
- H+ [periplasm] + Prontosil [periplasm] <-> H+ [cytosol] + Prontosil [cytosol]. Prontosil transport via proton symport, periplasmatic, no gene assigned.
- L-proline [extracellular space] <-> L-proline [periplasm]. L-proline diffusion extracellular to periplasm, no gene assigned.
- ATP [cytosol] + H2O [cytosol] + L-proline [periplasm] -> ADP [cytosol] + H+ [cytosol] + phosphate [cytosol] + L-proline [cytosol]. L-proline transport via ABC system, periplasmatic, no gene assigned.
- H+ [periplasm] + L-proline [periplasm] <-> H+ [cytosol] + L-proline [cytosol]. L-Proline Reversible Transport via Proton Symport, periplasmatic, no gene assigned.
- Sodium [periplasm] + L-proline [periplasm] -> Sodium [cytosol] + L-proline [cytosol]. Na+/Proline-L Symporter, periplasmatic, no gene assigned.
- Putrescine [extracellular space] <-> Putrescine [periplasm]. Putrescine diffusion extracellular to periplasm, no gene assigned.
- ATP [cytosol] + H2O [cytosol] + Putrescine [periplasm] -> ADP [cytosol] + H+ [cytosol] + phosphate [cytosol] + Putrescine [cytosol]. Putrescine-ABC transport, periplasmatic (EC 3.6.3.31), no gene assigned.
- H+ [periplasm] + Putrescine [periplasm] -> H+ [cytosol] + Putrescine [cytosol]. putrescine transport in via proton symport, periplasmatic, no gene assigned.
- R406 [extracellular space] <-> R406 [periplasm]. R406 diffusion extracellular to periplasm, no gene assigned.
- R788 (Fostamatinib) [extracellular space] <-> R788 (Fostamatinib) [periplasm]. R788 (Fostamatinib) diffusion extracellular to periplasm, no gene assigned.
- Riboflavin [extracellular space] <-> Riboflavin [periplasm]. Riboflavin diffusion extracellular to periplasm, no gene assigned.
- Sodium [periplasm] + Riboflavin [periplasm] <-> Sodium [cytosol] + Riboflavin [cytosol]. Riboflavin transport in via sodium symport reversible, periplasmatic, no gene assigned.
- D-ribose [extracellular space] <-> D-ribose [periplasm]. D-ribose diffusion extracellular to periplasm, no gene assigned.
- ATP [cytosol] + H2O [cytosol] + D-ribose [periplasm] -> ADP [cytosol] + H+ [cytosol] + phosphate [cytosol] + D-ribose [cytosol]. D-ribose transport via ABC system, periplasmatic (EC 3.6.3.17), no gene assigned.
- ATP [cytosol] + H2O [cytosol] + D-ribose [cytosol] -> ADP [cytosol] + H+ [cytosol] + phosphate [cytosol] + D-ribose [periplasm]. D-ribose transport out via ABC system, periplasmatic, no gene assigned.
- Salicin [extracellular space] <-> Salicin [periplasm]. Salicin diffusion extracellular to periplasm, no gene assigned.
- Phosphoenolpyruvate [cytosol] + Salicin [periplasm] -> Pyruvate [cytosol] + Salicin 6-phosphate [cytosol]. salicin transport via PEP:Pyr PTS, periplasmatic, no gene assigned.
- Sulfanilamide [extracellular space] <-> Sulfanilamide [periplasm]. Sulfanilamide diffusion extracellular to periplasm, no gene assigned.
- H+ [periplasm] + Sulfanilamide [periplasm] <-> H+ [cytosol] + Sulfanilamide [cytosol]. Sulfanilamide transport via proton symport, periplasmatic, no gene assigned.
- D-glucitol [extracellular space] <-> D-glucitol [periplasm]. D-glucitol diffusion extracellular to periplasm, no gene assigned.
- Phosphoenolpyruvate [cytosol] + D-glucitol [periplasm] -> Pyruvate [cytosol] + D-Sorbitol 6-phosphate [cytosol]. D sorbitol transport via PEPPyr PTS, periplasmatic, no gene assigned.
- L-serine [extracellular space] <-> L-serine [periplasm]. L-serine diffusion extracellular to periplasm, no gene assigned.
- H+ [periplasm] + L-serine [periplasm] -> H+ [cytosol] + L-serine [cytosol]. Major Facilitator (Mfs) Tcdb:2.A.18.8.1, periplasmatic, no gene assigned.
- L-serine [periplasm] <-> L-serine [cytosol]. Major Facilitator (Mfs) Tcdb:2.A.1.44.1, periplasmatic, no gene assigned.
- Siroheme [extracellular space] <-> Siroheme [periplasm]. Siroheme diffusion extracellular to periplasm, no gene assigned.
- ATP [cytosol] + H2O [cytosol] + Siroheme [periplasm] -> ADP [cytosol] + H+ [cytosol] + phosphate [cytosol] + Siroheme [cytosol]. Siroheme transport via ABC system, periplasmatic, no gene assigned.
- sulfate [extracellular space] <-> sulfate [periplasm]. sulfate diffusion extracellular to periplasm, no gene assigned.
- H+ [periplasm] + sulfate [periplasm] <-> H+ [cytosol] + sulfate [cytosol]. sulfate transport in via proton symport, periplasmatic, no gene assigned.
- ATP [cytosol] + H2O [cytosol] + sulfate [periplasm] -> ADP [cytosol] + H+ [cytosol] + phosphate [cytosol] + sulfate [cytosol]. sulfate transport via ABC system, periplasmatic (EC 3.6.3.25), no gene assigned.
- Spermidine [extracellular space] <-> Spermidine [periplasm]. Spermidine diffusion extracellular to periplasm, no gene assigned.
- ATP [cytosol] + H2O [cytosol] + Spermidine [periplasm] -> ADP [cytosol] + H+ [cytosol] + phosphate [cytosol] + Spermidine [cytosol]. spermidine transport via ABC system, periplasmatic (EC 3.6.3.31), no gene assigned.
- Sulfasalazine [extracellular space] <-> Sulfasalazine [periplasm]. Sulfasalazine diffusion extracellular to periplasm, no gene assigned.
- H+ [periplasm] + Sulfasalazine [periplasm] <-> H+ [cytosol] + Sulfasalazine [cytosol]. Sulfasalazine transport via proton symport, periplasmatic, no gene assigned.
- Succinate [extracellular space] <-> Succinate [periplasm]. Succinate diffusion extracellular to periplasm, no gene assigned.
- 3 H+ [periplasm] + Succinate [periplasm] -> 3 H+ [cytosol] + Succinate [cytosol]. Succintate transport via proton symport (3 H), periplasmatic, no gene assigned.
- H+ [periplasm] + Succinate [periplasm] <-> H+ [cytosol] + Succinate [cytosol]. succinate transport via proton symport, periplasmatic, no gene assigned.
- Sucrose [extracellular space] <-> Sucrose [periplasm]. Sucrose diffusion extracellular to periplasm, no gene assigned.
- Phosphoenolpyruvate [cytosol] + Sucrose [periplasm] -> Pyruvate [cytosol] + Sucrose 6-phosphate [cytosol]. sucrose transport via PEP:Pyr PTS, periplasmatic, no gene assigned.
- Sulfapyridine [extracellular space] <-> Sulfapyridine [periplasm]. Sulfapyridine diffusion extracellular to periplasm, no gene assigned.
- H+ [periplasm] + Sulfapyridine [periplasm] <-> H+ [cytosol] + Sulfapyridine [cytosol]. Sulfapyridine transport via proton symport, periplasmatic, no gene assigned.
- 1,2,4-Triaminobenzene [extracellular space] <-> 1,2,4-Triaminobenzene [periplasm]. 1,2,4-Triaminobenzene diffusion extracellular to periplasm, no gene assigned.
- H+ [periplasm] + 1,2,4-Triaminobenzene [periplasm] <-> H+ [cytosol] + 1,2,4-Triaminobenzene [cytosol]. 1 2 4-Triaminobenzene transport via proton symport, periplasmatic, no gene assigned.
- Taurine [extracellular space] <-> Taurine [periplasm]. Taurine diffusion extracellular to periplasm, no gene assigned.
- taurocholate [extracellular space] <-> taurocholate [periplasm]. Taurocholate diffusion extracellular to periplasm, no gene assigned.
- taurochenodeoxycholate [extracellular space] <-> taurochenodeoxycholate [periplasm]. taurochenodeoxycholate diffusion extracellular to periplasm, no gene assigned.
- Taurodeoxycholic acid [extracellular space] <-> Taurodeoxycholic acid [periplasm]. Taurodeoxycholic acid diffusion extracellular to periplasm, no gene assigned.
- Thiamin [extracellular space] <-> Thiamin [periplasm]. Thiamin diffusion extracellular to periplasm, no gene assigned.
- ATP [cytosol] + H2O [cytosol] + Thiamin [periplasm] -> ADP [cytosol] + H+ [cytosol] + phosphate [cytosol] + Thiamin [cytosol]. thiamine transport via ABC system, periplasmatic, no gene assigned.
- Thymidine [extracellular space] <-> Thymidine [periplasm]. Thymidine diffusion extracellular to periplasm, no gene assigned.
- H+ [periplasm] + Thymidine [periplasm] <-> H+ [cytosol] + Thymidine [cytosol]. Thymidine Transport in via Proton Symport Reversible, periplasmatic, no gene assigned.
- Trimethylamine N-oxide [extracellular space] <-> Trimethylamine N-oxide [periplasm]. Trimethylamine N-oxide diffusion extracellular to periplasm, no gene assigned.
- trimethylamine [extracellular space] <-> trimethylamine [periplasm]. trimethylamine diffusion extracellular to periplasm, no gene assigned.
- Trehalose [extracellular space] <-> Trehalose [periplasm]. Trehalose diffusion extracellular to periplasm, no gene assigned.
- Phosphoenolpyruvate [cytosol] + Trehalose [periplasm] -> Pyruvate [cytosol] + alpha,alpha-Trehalose 6-phosphate [cytosol]. trehalose transport via PEP:Pyr PTS, periplasmatic (EC 2.7.1.69), no gene assigned.
- L-tryptophan [extracellular space] <-> L-tryptophan [periplasm]. L-tryptophan diffusion extracellular to periplasm, no gene assigned.
- H+ [periplasm] + L-tryptophan [periplasm] <-> H+ [cytosol] + L-tryptophan [cytosol]. L-tryptophan reversible transport via proton symport, periplasmatic, no gene assigned.
- tetradecanoate (n-C14:0) [extracellular space] <-> tetradecanoate (n-C14:0) [periplasm]. tetradecanoate (n-C14:0) diffusion extracellular to periplasm, no gene assigned.
- H+ [periplasm] + tetradecanoate (n-C14:0) [periplasm] -> H+ [cytosol] + tetradecanoate (n-C14:0) [cytosol]. Tetradecanoate transport via proton symport, periplasmatic, no gene assigned.
- L-tyrosine [extracellular space] <-> L-tyrosine [periplasm]. L-tyrosine diffusion extracellular to periplasm, no gene assigned.
- H+ [periplasm] + L-tyrosine [periplasm] <-> H+ [cytosol] + L-tyrosine [cytosol]. L-tyrosine reversible transport via proton symport, periplasmatic, no gene assigned.
- uracil [extracellular space] <-> uracil [periplasm]. uracil diffusion extracellular to periplasm, no gene assigned.
- H+ [periplasm] + uracil [periplasm] -> H+ [cytosol] + uracil [cytosol]. uracil transport in via proton symport, periplasmatic, no gene assigned.
- Uridine [extracellular space] <-> Uridine [periplasm]. Uridine diffusion extracellular to periplasm, no gene assigned.
- H+ [periplasm] + Uridine [periplasm] <-> H+ [cytosol] + Uridine [cytosol]. Uridine Transport in via Proton Symport Reversible, periplasmatic, no gene assigned.
- L-valine [extracellular space] <-> L-valine [periplasm]. L-valine diffusion extracellular to periplasm, no gene assigned.
- ATP [cytosol] + H2O [cytosol] + L-valine [periplasm] -> ADP [cytosol] + H+ [cytosol] + phosphate [cytosol] + L-valine [cytosol]. L-valine transport via ABC system, periplasmatic, no gene assigned.
- H+ [periplasm] + L-valine [periplasm] <-> H+ [cytosol] + L-valine [cytosol]. L-valine reversible transport via proton symport, periplasmatic, no gene assigned.
- Sodium [periplasm] + L-valine [periplasm] -> Sodium [cytosol] + L-valine [cytosol]. L-Valine Transport in via Sodium Symport, periplasmatic, no gene assigned.
- Xanthine [extracellular space] <-> Xanthine [periplasm]. Xanthine diffusion extracellular to periplasm, no gene assigned.
- H+ [periplasm] + Xanthine [periplasm] -> H+ [cytosol] + Xanthine [cytosol]. xanthine transport in via proton symport, periplasmatic, no gene assigned.
- Zinc [extracellular space] <-> Zinc [periplasm]. Zinc diffusion extracellular to periplasm, no gene assigned.
- ATP [cytosol] + H2O [cytosol] + Zinc [periplasm] -> ADP [cytosol] + H+ [cytosol] + phosphate [cytosol] + Zinc [cytosol]. zinc transport via ABC system, periplasmatic (EC 3.6.3.5), no gene assigned.